BiGGr 1134782_3: Glyoxylate Metabolism
Organism: Escherichia coli O104:H4 str. 2009EL-2050 (genome 1134782.3)
5 reactions and 4 genes.
The model file names no subsystems; reactions are grouped by the subsystem or pathway that their identifiers have in BiGG, VMH, KEGG or MetaCyc, so a group may be only a fragment of its pathway.

1. glycerate kinase (GLYCK), EC 2.7.1.31
   ATP(4-) + D-glycerate → 3-phosphonato-D-glycerate(3-) + ADP(3-) + hydron  (cytosol)
   Genes: DHOJBIPI_03786

2. glyoxalate carboligase (GLXCL), EC 4.1.1.47
   2 glyoxylate + hydron → 2-hydroxy-3-oxopropanoate + carbon dioxide  (cytosol)
   Genes: DHOJBIPI_03792

3. Glycolate dehydrogenase (NAD) (GLYCLTDx), EC 1.1.1.26, 1.1.1.29, 1.1.1.79
   glyoxylate + hydron + NADH(2-) → glycolate + NAD(1-)  (cytosol)
   Genes: DHOJBIPI_00216 or DHOJBIPI_03065

4. Glycolate dehydrogenase (NADP) (GLYCLTDy), EC 1.1.1.79
   glyoxylate + hydron + NADPH(4-) → glycolate + NADP(3-)  (cytosol)
   Genes: DHOJBIPI_03065 or DHOJBIPI_00216

5. Dehydroglycine Hydratase (DHGLYH)
   dehydroglycinate + water + hydron → glyoxylate + ammonium  (cytosol)
   Genes: none (spontaneous)

Genes: DHOJBIPI_03792, DHOJBIPI_00216, DHOJBIPI_03065, DHOJBIPI_03786